AGORA2 Streptococcus pneumoniae GA04216: Purine catabolism
Organism: Streptococcus pneumoniae GA04216
7 reactions and 6 genes.

- 5-amino-1-(5-phospho-D-ribosyl)imidazole-4-carboxylate + proton => 5-amino-1-(5-phospho-D-ribosyl)imidazole + Carbon dioxide in the cytosol. 5aizc decarboxylase (EC 4.1.1.21), encoded by (CN21_RS03415 and CN21_RS03420) or CN21_RS03420 or CN21_RS03415.
- 2-deoxyadenosine + hydrogenphosphate <=> 2-Deoxy-D-ribose 1-phosphate + Adenine in the cytosol. Purine-Nucleoside Phosphorylase (Deoxyadenosine) (EC 2.4.2.1), encoded by CN21_RS06795 or CN21_RS06815.
- Deoxyguanosine + hydrogenphosphate <=> 2-Deoxy-D-ribose 1-phosphate + Guanine in the cytosol. Purine-Nucleoside Phosphorylase (Deoxyguanosine) (EC 2.4.2.1, 2.4.2.4), encoded by CN21_RS06815 or CN21_RS06795.
- Deoxyinosine + hydrogenphosphate <=> 2-Deoxy-D-ribose 1-phosphate + Hypoxanthine in the cytosol. Purine-Nucleoside Phosphorylase (Deoxyinosine) (EC 2.4.2.1, 2.4.2.4), encoded by CN21_RS06795 or CN21_RS06815.
- Inosine + hydrogenphosphate <=> Hypoxanthine + alpha-D-Ribose 1-phosphate in the cytosol. Purine-Nucleoside Phosphorylase (Inosine) (EC 2.4.2.1, 2.4.2.15), encoded by CN21_RS06795 or CN21_RS06815.
- Guanosine + hydrogenphosphate <=> Guanine + alpha-D-Ribose 1-phosphate in the cytosol. Purine-Nucleoside Phosphorylase (Guanosine) (EC 2.4.2.1, 2.4.2.15), encoded by CN21_RS06795 or CN21_RS06815.
- 5-Phospho-alpha-D-ribose 1-diphosphate + Xanthine => Diphosphate + Xanthosine 5-phosphate in the cytosol. xanthine phosphoribosyltransferase (EC 2.4.2.22, 2.4.2.8), encoded by CN21_RS13730 or CN21_RS11445.

Genes: CN21_RS03415, CN21_RS03420, CN21_RS06795, CN21_RS06815, CN21_RS13730, CN21_RS11445